Porphyrin and chlorophyll metabolism in an organism or community that the file does not name
Subsystem of Mergem of new_model translated to metanetx (mergem v1.1.0) (natJimenez/eukaryo_methods), a genome-scale metabolic model of an organism or community that the file does not name. It holds 27 reactions and 34 genes.
The model file names no subsystems; reactions are grouped by the subsystem or pathway that their identifiers have in BiGG, VMH, KEGG or MetaCyc, so a group may be only a fragment of its pathway.

1. S-Adenosyl-L-Methionine:Cobalt-Precorrin-5B (C1)-Methyltransferase
   Cobalt-Precorrin 5B + S-Adenosyl-L-Methionine <-> Cobalt-Precorrin 6 + S-Adenosyl-Homocysteine + H+  (cytosol)
   Genes: fpa:FPR_29210 or pth:PTH_0951

2. R07774
   S-Adenosyl-L-Methionine + Cobalt-Precorrin 6B <-> Cobalt-Precorrin 7 + S-Adenosyl-Homocysteine + H+  (cytosol)
   Genes: mpl:Mpal_1723 or pyw:PYWP30_00407

3. Magnesium Protoporphyrin Ix Methyltransferase
   S-Adenosyl-L-Methionine + H+ + Mg-Protoporphyrin Ix <-> Mg-Protoporphyrin Ix 13-Monomethyl Ester + S-Adenosyl-Homocysteine  (cytosol)
   Genes: cts:Ctha_1284

4. Rxn-10642.D
   Uroporphyrinogeni + 4 H+ -> Coproporphyrinogeni + 4 Co2  (cytosol)
   Genes: rmr:Rmar_1187

5. Nadh:Cob(Iii)Alamine Oxidoreductase
   2 Vitamin B12R + 2 H2O + Nad + H+ <-> 2 Aquacobalamin + Nadh  (cytosol)
   Genes: saz:Sama_0425

6. Atp:Cobinamide Cobeta-Adenosyltransferase
   Cobinamide + Atp <-> Adenosyl Cobinamide + Triphosphate  (cytosol)
   Genes: ney:NCS13_1_0647 or vmo:VMUT_0560

7. Atp:Cob(I)Yrinic Acid-A,C-Diamide Cobeta-Adenosyltransferase
   Cob(I)Yrinate Diamide + Atp <-> Adenosyl Cobyrinate Diamide + Triphosphate  (cytosol)
   Genes: ney:NCS13_1_0647 or vmo:VMUT_0560

8. Atp:Cob(I)Alamin Co-Beta-Adenosyltransferase
   Cbl + Atp <-> Calomide + Triphosphate  (cytosol)
   Genes: ney:NCS13_1_0647 or vmo:VMUT_0560

9. R05225
   4 H2O + 4 Atp + 4 L-Glutamine + Adenosyl Cobyrinate Diamide <-> Adenosylcobyric Acid + 4 Adp + 4 Phosphate + 4 L-Glutamate + 4 H+  (cytosol)
   Genes: dvn:HQ394_03735

10. Glutamate--Trna Ligase
   Trna-Glu + Atp + L-Glutamate <-> L-Glutamyl-Trna-Glu + Ppi + Amp + H+  (cytosol)
   Genes: ial:IALB_1767

11. Gsaaminotrans-Rxn.M
   L-Glutamate1-Semialdehyde <-> 5-Aminolevulinate  (cytosol)
   Genes: snr:SNOUR_37845 or apre:CNX65_15855

12. Porphobilsynth-Rxn.D
   2 5-Aminolevulinate -> Porphobilinogen + 2 H2O + H+  (cytosol)
   Genes: tjr:TherJR_1138

13. Ohmethylbilanesyn-Rxn
   H2O + 4 Porphobilinogen -> 4 Nh3 + Hydroxymethylbilane  (cytosol)
   Genes: tel:tll1646

14. Urogeniiisyn-Rxn
   Hydroxymethylbilane <-> H2O + Uroporphyrinogeniii  (cytosol)
   Genes: rmr:Rmar_1890

15. Uroporphyrinogen Iii Decarboxylase
   Uroporphyrinogeniii + 4 H+ -> Coproporphyrinogeniii + 4 Co2  (cytosol)
   Genes: rmr:Rmar_1187

16. Coproporphyrinogen Iii Oxidase
   O2 + 2 H+ + Coproporphyrinogeniii -> Protoporphyrinogenix + 2 H2O + 2 Co2  (cytosol)
   Genes: pcay:FRD00_24350

17. Coproporphyrinogen-Iii:S-Adenosyl-L-Methionine Oxidoreductase(Decarboxylating)
   2 S-Adenosyl-L-Methionine + Coproporphyrinogeniii <-> 2 5'-Deoxyadenosine + 2 Co2 + 2 L-Methionine + Protoporphyrinogenix  (cytosol)
   Genes: tfr:BR63_07460 or dfo:Dform_00671

18. Protoporphyrinogen Oxidase (Ppox)
   3 O2 + 2 Protoporphyrinogenix <-> 6 H2O + 2 Protoporphyrin  (cytosol)
   Genes: puv:PUV_05940

19. Rxn1F-20.N
   Mg + Protoporphyrin + H2O + Atp <-> Mg-Protoporphyrin Ix + Adp + Phosphate + 3 H+  (cytosol)
   Genes: rot:FIV09_18015

20. Ferrochelatase, Mitochondrial
   Protoporphyrin + Fe+2 <-> Heme + 2 H+  (cytosol)
   Genes: tra:Trad_0218

21. Heme O Biosynthesis
   Heme + H2O + Farnesyldiphosphate <-> Hemeo + Ppi + H+  (cytosol)
   Genes: saci:Sinac_6888

22. R07412
   Hemeo <-> Hemea  (cytosol)
   Genes: nmu:Nmul_A1204

23. R04178
   Coproporphyrinogeniii + 3 A <-> Coproporphyrin Iii + 3 Ah2  (cytosol)
   Genes: puv:PUV_05940

24. Bilirubin Beta-Diglucuronide Glucuronosohydrolase
   Bilirubin-Bisglucuronoside + 2 H2O + 3 Ah2 <-> D-Urobilinogen + 2 Beta-D-Glucuronic Acid + 3 A  (cytosol)
   Genes: ckn:Calkro_0120

25. Ferroxidase, Iron Ii:Oxygen Oxidoreductase
   4 Fe+2 + O2 + 4 H+ <-> 4 Fe+3 + 2 H2O  (cytosol)
   Genes: mvq:MYVA_5594 or magx:XM1_2201 or pib:BBD41_21990 or roa:Pd630_LPD06573 or plh:VT85_11230 or gau:GAU_3352 or amyc:CU254_40050

26. R04594
   Alpha-Ribazole 5'-Phosphate + H2O -> Alpha-Ribazole + Phosphate  (cytosol)
   Genes: csq:CSCA_4654

27. Anaerobic Cobalt Chelatase
   Co2+ + Sirohydrochlorin <-> Cobalt-Precorrin 2 + 2 H+  (cytosol)
   Genes: kal:KALB_1452

Genes: fpa:FPR_29210, pth:PTH_0951, ial:IALB_1767, rmr:Rmar_1187, saz:Sama_0425, ney:NCS13_1_0647, vmo:VMUT_0560, snr:SNOUR_37845, apre:CNX65_15855, saci:Sinac_6888, rot:FIV09_18015, mvq:MYVA_5594, magx:XM1_2201, pib:BBD41_21990, roa:Pd630_LPD06573, plh:VT85_11230, gau:GAU_3352, amyc:CU254_40050, pcay:FRD00_24350, rmr:Rmar_1890, mpl:Mpal_1723, pyw:PYWP30_00407, tfr:BR63_07460, dfo:Dform_00671, puv:PUV_05940, cts:Ctha_1284, ckn:Calkro_0120, csq:CSCA_4654, nmu:Nmul_A1204, tjr:TherJR_1138, tra:Trad_0218, tel:tll1646, kal:KALB_1452, dvn:HQ394_03735